Pyrimidine catabolism in Enterococcus faecalis TX0043
Subsystem of AGORA2 Enterococcus faecalis TX0043, a genome-scale metabolic model of Enterococcus faecalis TX0043, version 2.01. It holds 20 reactions and 22 genes.

1. ATP:2-deoxy-5-hydroxymethylcytidine-5-diphosphate phosphotransferase
   2-Deoxy-5-hydroxymethylcytidine-5-diphosphate + ATP <=> 2-Deoxy-5-hydroxymethylcytidine-5-triphosphate + ADP  (cytosol)
   Genes: WP_002381321.1

2. Cytosine Deaminase, EC 3.5.4.1
   cytosine + H2O + H+ => Ammonium + uracil  (cytosol)
   Genes: HMPREF9503_RS08055 or HMPREF9503_RS05410 or HMPREF9503_RS08050 or HMPREF9503_RS05465
   Rhea 20608; KEGG R00974; MetaNetX MNXR96927

3. Pyrimidine-Nucleoside Phosphorylase (Uracil), EC 2.4.2.2, 2.4.2.3
   phosphate + Uridine <=> alpha-D-Ribose 1-phosphate + uracil  (cytosol)
   Genes: HMPREF9503_RS08765 or WP_002356165.1
   Rhea 24391; KEGG R01876; MetaNetX MNXR103377

4. pyrimidine nucleoside phosphorylase cytosine, EC 2.4.2.2
   cytosine + alpha-D-Ribose 1-phosphate <=> Cytidine + phosphate  (cytosol)
   Genes: WP_002356165.1 or HMPREF9503_RS08765
   MetaNetX MNXR4547

5. Cytidine Deaminase, EC 3.5.4.5
   Cytidine + H2O + H+ => Ammonium + Uridine  (cytosol)
   Genes: (WP_002356167.1 or HMPREF9503_RS08775) or HMPREF9503_RS05815
   Rhea 16072; KEGG R01878; MetaNetX MNXR97039

6. dCMP deaminase irreversible
   dCMP + H2O + H+ => dUMP + Ammonium  (cytosol)
   Genes: HMPREF9503_RS12375

7. 5-Nucleotidase (dUMP), EC 3.1.3.5, 3.1.3.89
   dUMP + H2O => Deoxyuridine + phosphate  (cytosol)
   Genes: WP_002398687.1 or HMPREF9503_RS14520
   Rhea 29358; KEGG R02102; MetaNetX MNXR102028

8. dCTP aminohydrolase (dUMP-forming)
   dCTP + 2 H2O => dUMP + Ammonium + Diphosphate  (cytosol)
   Genes: HMPREF9503_RS08775 or WP_002356167.1
   MetaNetX MNXR93919

9. NAD dependent dihydoorotic acid dehydrogenase
   (S)-dihydroorotate + NAD+ => H+ + NADH + Orotate  (cytosol)
   Genes: 749500.3.1295_10.peg or 749500.3.1296_11.peg

10. Dihydropyrimidinase (5, 6-Dihydrouracil), EC 3.5.2.2
   5,6-dihydrouracil + H2O => N-carbamoyl-beta-alaninate + H+  (cytosol)
   Genes: WP_002381506.1 or HMPREF9503_RS12780
   Rhea 16124; KEGG R02269; MetaNetX MNXR97432

11. DUTP Diphosphatase, EC 3.6.1.-, 3.6.1.23, 3.6.1.9
   dUTP + H2O => dUMP + H+ + Diphosphate  (cytosol)
   Genes: HMPREF9503_RS14610 or (HMPREF9503_RS12330 or WP_002381570.1)
   Rhea 10251; KEGG R02100; MetaNetX MNXR97822

12. 5-Methylcytosine aminohydrolase, EC 3.5.4.1
   5-Methylcytosine + H2O + H+ => Ammonium + Thymine  (cytosol)
   Genes: HMPREF9503_RS08050 or HMPREF9503_RS05465 or HMPREF9503_RS05410 or HMPREF9503_RS08055
   MetaNetX MNXR83288

13. 5, 6-Dihydrothymine:NAD+ Oxidoreductase, EC 1.3.1.1
   H+ + NADH + Thymine => 5,6-dihydrothymine + NAD+  (cytosol)
   Genes: WP_002357581.1 or HMPREF9503_RS10625
   KEGG R01414; MetaNetX MNXR105323

14. Dihydropyrimidinase (Dihydrothymine), EC 3.5.2.2
   5,6-dihydrothymine + H2O => 3-Ureidoisobutyrate + H+  (cytosol)
   Genes: WP_002381506.1 or HMPREF9503_RS12780
   MetaNetX MNXR97433

15. 5-Nucleotidase (UMP), EC 3.1.3.5
   H2O + UMP => phosphate + Uridine  (cytosol)
   Genes: HMPREF9503_RS14520 or WP_002398687.1
   Rhea 29362; KEGG R00963; MetaNetX MNXR102032

16. 5-Nucleotidase (dCMP), EC 3.1.3.5, 3.1.3.89
   dCMP + H2O => Deoxycytidine + phosphate  (cytosol)
   Genes: WP_002398687.1 or HMPREF9503_RS14520
   Rhea 29366; KEGG R01664; MetaNetX MNXR102033

17. Deoxycytidine Deaminase, EC 3.5.4.5
   Deoxycytidine + H2O + H+ => Deoxyuridine + Ammonium  (cytosol)
   Genes: (WP_002356167.1 or HMPREF9503_RS08775) or HMPREF9503_RS05815
   Rhea 13436; KEGG R02485; MetaNetX MNXR97207

18. 5-Nucleotidase (CMP), EC 3.1.3.5, 3.1.3.91
   CMP + H2O => Cytidine + phosphate  (cytosol)
   Genes: WP_002398687.1 or HMPREF9503_RS14520
   Rhea 29370; KEGG R00511; MetaNetX MNXR102034

19. 5-Nucleotidase (dTMP), EC 3.1.3.35, 3.1.3.5, 3.1.3.89
   dTMP + H2O => phosphate + Thymidine  (cytosol)
   Genes: HMPREF9503_RS14520 or WP_002398687.1
   Rhea 11083; KEGG R01569; MetaNetX MNXR102035

20. 5, 6-Dihydrouracil:NAD+ Oxidoreductase, EC 1.3.1.1
   5,6-dihydrouracil + NAD+ => H+ + NADH + uracil  (cytosol)
   Genes: HMPREF9503_RS10625 or WP_002357581.1
   MetaNetX MNXR5810